Vitamin b6 metabolism in Saccharomyces cerevisiae S288C
Subsystem of Model Exported from COBRA Toolbox (hongzhonglu/yeast_GEM_multi_omics_analysis), a genome-scale metabolic model of Saccharomyces cerevisiae S288C. It holds 6 reactions and 2 genes.

1. 4-hydroxy-L-threonine synthase (r_0069)
   4-(phosphonooxy)-L-threonine + H2O → 4-hydroxy-L-threonine + phosphate  (cytoplasm)
   Genes: THR4 [YCR053W]

2. pyridoxamine 5'-phosphate oxidase (r_0954)
   H2O + oxygen + pyridoxamine 5'-phosphate → ammonium + hydrogen peroxide + pyridoxal 5'-phosphate  (cytoplasm)
   Genes: PDX3 [YBR035C]

3. pyridoxine 5'-phosphate oxidase (r_0955)
   oxygen + pyridoxine 5'-phosphate → hydrogen peroxide + pyridoxal 5'-phosphate  (cytoplasm)
   Genes: PDX3 [YBR035C]
   Note: rxnDirection curated (PR #227)

4. pyridoxine oxidase (r_0956)
   oxygen + pyridoxine → hydrogen peroxide + pyridoxal  (cytoplasm)
   Genes: PDX3 [YBR035C]

5. pyridoxal oxidase (r_0953)
   ammonium + 2 H2O + 0.5 oxygen + pyridoxal → 2 hydrogen peroxide + pyridoxamine  (cytoplasm)
   Genes: PDX3 [YBR035C]

6. pyridoxamine phosphatase (r_2027)
   H2O + pyridoxamine 5'-phosphate → phosphate + pyridoxamine  (cytoplasm)